Cardiolipin Biosynthesis CL(14:0/14:1(9Z)/16:1(9Z)/22:0) (SMP0007727, PW008585)

Organism: Saccharomyces cerevisiae
Category: Metabolite Pathway / Metabolic

Description
The biosynthesis of cardiolipin (CL) begins in the endoplasmic reticulum. Glycerone phosphate interacts with an NADPH resulting in the release of NADP and glycerol 3-phosphate. Glycerol 3-phosphate reacts with glycerol-3-phosphate O-acyltransferase resulting in the release of 1-acyl-sn-glycerol 3-phosphate (lysophosphatidic acid or LysoPA). The resulting compound reacts with an acyl-CoA via lysophosphatidate acyltransferase, resulting in the release of a phosphatidic acid (PA or 1,2-diacyl-sn-glycerol 3-phosphate). Phosphatidic acid is transported to the mitochondrial outer membrane. Once in, it gets transported into the mitochondrial inner membrane. The phosphatidic acid reacts with cytidine triphosphate through a phosphatidate cytidyltransferase resulting in the release of a CDP-diacylglycerol (CDP-DG). The resulting compound reacts with a glycerol 3-phosphate through a CDP-diacylglycerol-glycerol-3-phosphate 3-phosphatidyltransferase resulting in the release of cytidine monophosphate and phosphatidylglycerophosphate (PGP). PGP reacts with phosphatidylglycerophosphatase GEP4 resulting in the release of phosphatidylglycerol (PG). PG reacts with a CDP-DG through a cardiolipin synthase resulting in the release of CL and cytidine monophosphate. Cardiolipin remodelling begins with the removal of an acyl chain to form 1-monolysocardiolipin (1-MLCL) via the lipase Cld1p. This is followed by the enzyme Taz1p transferring an acyl chain from a phospholipid (e.g. phosphatidylcholine) to reform cardiolipin.

Reactions
1. Hydrogen Ion + Glycerone phosphate + NADPH => NADP + Glycerol 3-phosphate
2. (2E)-Hexadecenoyl-CoA + Glycerol 3-phosphate => Coenzyme A + 1-palmitoylglycerol 3-phosphate; enzyme: Glycerol-3-phosphate O-acyltransferase (GPT2, SCT1)
3. Palmityl-CoA + 1-palmitoylglycerol 3-phosphate => Coenzyme A + PA(14:0/14:1(9Z)); enzyme: oleoyl-CoA: lysophosphatidate acyltransferase (LOA1, ALE1, TGL4, SLC1, TGL5)
4. Transport: PA(14:0/14:1(9Z)) [Mitochondrial Outer Membrane] => PA(14:0/14:1(9Z)) [Inner Membrane]; transporter: Ups1/Mdm35p heterodimer (UPS1, MDM35)
5. Transport: PA(14:0/14:1(9Z)) [Endoplasmic Reticulum] => PA(14:0/14:1(9Z)) [Mitochondrial Outer Membrane]; transporter: ERMES COMPLEX (MMM1, MDM12, MDM10, MDM34)
6. PA(14:0/14:1(9Z)) + Cytidine triphosphate + Hydrogen Ion => CDP-DG(14:0/14:1(9Z)) + Pyrophosphate; enzyme: Phosphatidate cytidylyltransferase (CDS1, TAM41); EC 2.7.7.41
7. CDP-DG(14:0/14:1(9Z)) + Glycerol 3-phosphate => Cytidine monophosphate + PGP(16:0/16:0) + Hydrogen Ion; enzyme: CDP-diacylglycerol--glycerol-3-phosphate 3-phosphatidyltransferase (PGS1); EC 2.7.8.5
8. Water + PGP(16:0/16:0) => PG(16:0/16:0) + Phosphate; enzyme: Phosphatidylglycerophosphatase GEP4, mitochondrial (GEP4); EC 3.1.3.27
9. PG(16:0/16:0) + CDP-DG(16:1(9Z)/22:0) => Cytidine monophosphate + Hydrogen Ion + CL(14:0/14:1(9Z)/16:1(9Z)/22:0); enzyme: Cardiolipin synthase (CMP-forming) (CRD1); EC 2.7.8.41
10. CL(14:0/14:1(9Z)/16:1(9Z)/22:0) => CL(14:0/14:1(9Z)/16:1(9Z)/22:0) (the change is not specified)
11. CL(14:0/14:1(9Z)/16:1(9Z)/22:0) => 1-MLCL(0:0/14:0/14:1(9Z)/16:1(9Z)); enzyme: lipase Cldp1 (CENPK1137D_3078)
12. 1-MLCL(0:0/14:0/14:1(9Z)/16:1(9Z)) => 2-MLCL(14:0/14:1(9Z)/16:1(9Z)/0:0)
13. 2-MLCL(14:0/14:1(9Z)/16:1(9Z)/0:0) => 2-MLCL(14:0/14:1(9Z)/16:1(9Z)/0:0) (the change is not specified)
14. 2-MLCL(14:0/14:1(9Z)/16:1(9Z)/0:0) => CL(14:0/14:1(9Z)/16:1(9Z)/22:0); enzyme: transacylase Taz1p (CENPK1137D_1833)

Proteins
Glycerol-3-phosphate O-acyltransferase 2 (GPT2, P36148); Glycerol-3-phosphate O-acyltransferase 1 (SCT1, P32784); acyl-CoA:lyso-phospholipid acyltransferase (ALE1, Q08548); Probable 1-acyl-sn-glycerol-3-phosphate acyltransferase (SLC1, P33333); Lipase 4 (TGL4, P36165); Lysophosphatidic acid:oleoyl-CoA acyltransferase 1 (LOA1, Q06508); Lipase 5 (TGL5, Q12043); CDP-diacylglycerol--glycerol-3-phosphate 3-phosphatidyltransferase (PGS1, P25578); Phosphatidate cytidylyltransferase, mitochondrial (TAM41, P53230); Phosphatidylglycerophosphatase GEP4, mitochondrial (GEP4, P38812); Protein UPS1, mitochondrial (UPS1, Q05776); Mitochondrial distribution and morphology protein 34 (MDM34, P53083); Phosphatidate cytidylyltransferase (CDS1, P38221); Mitochondrial distribution and morphology protein 35 (MDM35, O60200); Maintenance of mitochondrial morphology protein 1 (MMM1, P41800); Mitochondrial distribution and morphology protein 10 (MDM10, P18409); Mitochondrial distribution and morphology protein 12 (MDM12, Q92328); Cardiolipin synthase (CMP-forming) (CRD1, Q07560); lipase Cldp1 (CENPK1137D_3078, N1P9W4); transacylase Taz1p (CENPK1137D_1833, N1NWI7)

Metabolites
(2E)-Hexadecenoyl-CoA; 1-MLCL(0:0/14:0/14:1(9Z)/16:1(9Z)); 1-palmitoylglycerol 3-phosphate; 2-MLCL(14:0/14:1(9Z)/16:1(9Z)/0:0); CDP-DG(14:0/14:1(9Z)); CDP-DG(16:1(9Z)/22:0); CL(14:0/14:1(9Z)/16:1(9Z)/22:0); Coenzyme A; Cytidine monophosphate; Cytidine triphosphate; Glycerol 3-phosphate; Glycerone phosphate; Hydrogen Ion; NADP; NADPH; PA(14:0/14:1(9Z)); PG(16:0/16:0); PGP(16:0/16:0); Palmityl-CoA; Phosphate; Pyrophosphate; Water

References
PMID 8196651, PMID 7961476, PMID 15210723, PMID 7476212, PMID 8789261, PMID 9169874, PMID 11544256, PMID 8196765, PMID 24374639, PMID 7608137, PMID 1332308, PMID 8972579, PMID 8203164